Inositol phosphate metabolism in Pseudomonas syringae pv. syringae (strain B728a)
Subsystem of Path2Models BMID000000140714, a genome-scale metabolic model of Pseudomonas syringae pv. syringae (strain B728a). It holds 16 reactions and 22 genes.
The model assigns no subsystems; reactions are grouped by the KEGG pathway of their KEGG reaction, so a group may be only a fragment of its pathway. Arrows are two-way because the pipeline did not curate directions.

1. D-glyceraldehyde-3-phosphate aldose-ketose-isomerase, EC 5.3.1.1
   glycerone phosphate <=> D-glyceraldehyde 3-phosphate  (intracellular)
   Genes: Psyr_4184 or MetaCyc_GJ94_4248_MONOMER
   KEGG R01015

2. myo-inositol-hexakisphosphate 4-phosphohydrolase, EC 3.1.3.26, 3.1.3.62
   H2O + 1D-myo-inositol hexakisphosphate <=> 1D-myo-inositol 1,2,3,5,6-pentakisphosphate(10-) + phosphate  (intracellular)
   Genes: Psyr_4500 or MetaCyc_GJ94_4565_MONOMER
   KEGG R03372

3. 1D-myo-Inositol 4-phosphate phosphohydrolase, EC 3.1.3.25
   H2O + 1D-myo-inositol 4-phosphate(2-) <=> myo-inositol + phosphate  (intracellular)
   Genes: Psyr_1233 or Psyr_4507
   KEGG R01186

4. 1D-myo-Inositol 3-phosphate phosphohydrolase, EC 3.1.3.25
   H2O + 1D-myo-inositol 3-phosphate(2-) <=> myo-inositol + phosphate  (intracellular)
   Genes: Psyr_1233 or Psyr_4507 or MetaCyc_GJ94_1253_MONOMER or MetaCyc_GJ94_4572_MONOMER
   KEGG R01187

5. myo-Inositol:NAD+ 2-oxidoreductase, EC 1.1.1.18
   H(+) + NADH(2-) + 2,4,6/3,5-pentahydroxycyclohexanone <=> myo-inositol + NAD(+)  (intracellular)
   Genes: Psyr_3268
   KEGG R01183

6. 1D-myo-Inositol 1-phosphate phosphohydrolase, EC 3.1.3.25
   H2O + 1D-myo-inositol 1-phosphate(2-) <=> myo-inositol + phosphate  (intracellular)
   Genes: Psyr_1233 or Psyr_4507 or MetaCyc_GJ94_1253_MONOMER or MetaCyc_GJ94_4572_MONOMER
   KEGG R01185

7. 3-Oxopropanoate:NAD+ oxidoreductase (decarboxylating, CoA-acetylating), EC 1.2.1.-, 1.2.1.18, 1.2.1.27
   CoA + 3-oxopropanoate + NAD(+) <=> NADH(2-) + CO(2) + acetyl-CoA(4-)  (intracellular)
   Genes: Psyr_0679 or Psyr_0689 or Psyr_3271 or MetaCyc_GJ94_682_MONOMER or MetaCyc_GJ94_697_MONOMER or MetaCyc_GJ94_3323_MONOMER
   KEGG R00705

8. 3-Oxopropanoate:NADP+ oxidoreductase (decarboxylating, CoA-acetylating), EC 1.2.1.-, 1.2.1.18
   CO(2) + acetyl-CoA(4-) + NADPH <=> CoA + 3-oxopropanoate + NADP(+)  (intracellular)
   Genes: Psyr_0679 or Psyr_0689 or Psyr_3271
   KEGG R00706

9. 2-Deoxy-5-keto-D-gluconic acid 6-phosphate Dihydroxyacetone phosphate-lyase, EC 4.1.2.13, 4.1.2.29
   3-oxopropanoate + glycerone phosphate <=> 6-phosphonato-5-dehydro-2-deoxy-D-gluconate(3-)  (intracellular)
   Genes: MetaCyc_GJ94_4862_MONOMER
   KEGG R05378

10. ATP:5-dehydro-2-deoxy-D-gluconate 6-phosphotransferase, EC 2.7.1.92
   H(+) + 6-phosphonato-5-dehydro-2-deoxy-D-gluconate(3-) + ADP <=> 5-dehydro-2-deoxy-D-gluconate + ATP  (intracellular)
   Genes: Psyr_3274 or MetaCyc_GJ94_3326_MONOMER
   KEGG R05661

11. 5-Deoxy-glucuranate isomerase, EC 5.3.1.-, 5.3.1.n1
   5-dehydro-2-deoxy-D-gluconate <=> 5-deoxy-D-glucuronate  (intracellular)
   Genes: Psyr_3272
   KEGG R08503

12. 3D-(3,5/4)-Trihydroxycyclohexane-1,2-dione acylhydrolase (decyclizing), EC 3.7.1.-, 3.7.1.n2
   H(+) + 3D-3,5/4-trihydroxycyclohexane-1,2-dione + H2O <=> H(+) + 5-deoxy-D-glucuronate  (intracellular)
   Genes: Psyr_3269
   KEGG R08603

13. D-chiro-inositol:NAD+ oxidoreductase, EC 1.1.1.18, 1.1.1.n6
   H(+) + NADH(2-) + 2D-2,3,5/4,6-pentahydroxycyclohexanone <=> 1D-chiro-inositol + NAD(+)  (intracellular)
   Genes: Psyr_3268
   KEGG R09951

14. 2,4,6/3,5-Pentahydroxycyclohexanone hydro-lyase, EC 4.2.1.44
   H(+) + 3D-3,5/4-trihydroxycyclohexane-1,2-dione + H2O <=> 2,4,6/3,5-pentahydroxycyclohexanone  (intracellular)
   Genes: Psyr_3273
   KEGG R02782

15. R09952, EC 5.3.99.-, 5.3.99.n1
   2,4,6/3,5-pentahydroxycyclohexanone <=> 2D-2,3,5/4,6-pentahydroxycyclohexanone  (intracellular)
   Genes: Psyr_3270
   KEGG R09952

16. 1D-myo-inositol-3-phosphate lyase (isomerizing), EC 5.5.1.4
   beta-D-glucose 6-phosphate(2-) <=> 1D-myo-inositol 3-phosphate(2-)  (intracellular)
   KEGG R07324